De Novo Triacylglycerol Biosynthesis TG(20:0/17:0/i-22:0) (SMP0105479, PW106520)

Organism: Rattus norvegicus
Category: Metabolite Pathway / Metabolic

Description:
A triglyceride (TG, triacylglycerol, TAG, or triacylglyceride) is an ester derived from glycerol and three fatty acids. Triglycerides are the main constituents of body fat in humans and other animals, as well as vegetable fat. They are also present in the blood to enable the bidirectional transference of adipose fat and blood glucose from the liver, and are a major component of human skin oils (Wikipedia). De novo biosynthesis of triglycerides is also known as the phosphatidic acid pathway, and it is mainly associated with the liver and adipose tissue. All membrane-localized enzymes are coloured dark green in the image. First, dihydroxyacetone phosphate (or glycerone phosphate) from glycolysis is used by the cytosolic enzyme glycerol-3-phosphate dehydrogenase [NAD(+)] to synthesize sn-glycerol 3-phosphate. Second, the mitochondrial outer membrane enzyme glycerol-3-phosphate acyltransferase esterifies an acyl-group to the sn-1 position of sn-glycerol 3-phosphate to form 1-acyl-sn-glycerol 3-phosphate (lysophosphatidic acid or LPA). The next three steps are localized to the endoplasmic reticulum membrane. The enzyme 1-acyl-sn-glycerol-3-phosphate acyltransferase converts LPA into phosphatidic acid (1,2-diacyl-sn-glycerol 3-phosphate) by esterifying an acyl-group to the sn-2 position of the glycerol backbone. Next, magnesium-dependent phosphatidate phosphatase catalyzes the conversion of phosphatidic acid into diacylglycerol. Last, the enzyme diacylglycerol O-acyltransferase synthesizes triacylglycerol from diacylglycerol and a fatty acyl-CoA.

Proteins:
Glycerol-3-phosphate dehydrogenase [NAD(+)] (Gpd1l, D3ZAP9); Glycerol-3-phosphate acyltransferase 2, mitochondrial (Gpat2, D3ZI76); 1-acylglycerol-3-phosphate O-acyltransferase 1; Lipin 2; Diacylglycerol O-acyltransferase 1 (Dgat1, Q9ERM3)

Metabolites:
Coenzyme A; DG(20:0/17:0/0:0); Dihydroxyacetone phosphate; Eicosanoyl-CoA; Glycerol 3-phosphate; Heptadecanoyl-CoA; Hydrogen Ion; Isodocosanoyl-CoA; LPA(20:0/0:0); NAD; NADH; PA(20:0/17:0); Phosphate; TG(20:0/17:0/i-22:0); Water

Reactions and transport:
1. NADH + Dihydroxyacetone phosphate + Hydrogen Ion => NAD + Glycerol 3-phosphate; catalysed by Glycerol-3-phosphate dehydrogenase [NAD(+)], cytoplasmic (Gpd1l)
2. Eicosanoyl-CoA + Glycerol 3-phosphate => Coenzyme A + LPA(20:0/0:0); catalysed by Glycerol-3-phosphate acyltransferase 2, mitochondrial (Gpat2)
3. Transport: LPA(20:0/0:0) [Mitochondrial Outer Membrane] => LPA(20:0/0:0) [Endoplasmic Reticulum Membrane]
4. LPA(20:0/0:0) + Heptadecanoyl-CoA => Coenzyme A + PA(20:0/17:0); catalysed by 1-acylglycerol-3-phosphate O-acyltransferase 1
5. PA(20:0/17:0) + Water => DG(20:0/17:0/0:0) + Phosphate; catalysed by Lipin 2
6. DG(20:0/17:0/0:0) + Isodocosanoyl-CoA => Coenzyme A + TG(20:0/17:0/i-22:0); catalysed by Diacylglycerol O-acyltransferase (Dgat1)

Linked pathways:
Glycolysis via Dihydroxyacetone phosphate

References:
PMID 15057822, PMID 22673903